Lysine degradation - Clostridium felsineum DSM 7320
KEGG pathway crw00310
Organism: Clostridium felsineum DSM 7320 (Prokaryotes > Bacteria > Clostridia > Clostridium)
Genes are placed on KEGG's reference pathway by orthology. The organism may not use every step.
Class: Metabolism > Amino acid metabolism

Reactions:
* 5-Aminopentanoate <=> 5-Oxopentanoate. 5-Aminopentanoate + 2-Oxoglutarate <=> 5-Oxopentanoate + L-Glutamate (R02274, EC 2.6.1.48). Catalysed by 4-aminobutyrate aminotransferase / (S)-3-amino-2-methylpropionate transaminase / 5-aminovalerate transaminase: gabT_2 (CROST_028520).
* Acetoacetyl-CoA => Acetyl-CoA. 2 Acetyl-CoA <=> CoA + Acetoacetyl-CoA (R00238, EC 2.3.1.9). Catalysed by acetyl-CoA C-acetyltransferase: thlA (CROST_037340).
* L-Lysine <=> D-Lysine (R00460, EC 5.1.1.10). Catalysed by amino-acid racemase: ygeA (CROST_031920).
* Cadaverine => 5-Aminopentanal. Cadaverine + 2-Oxoglutarate <=> 5-Aminopentanal + L-Glutamate (R12214, EC 2.6.1.82). Catalysed by putrescine aminotransferase: patA_2 (CROST_028460).
* L-Lysine <=> (3S)-3,6-Diaminohexanoate (R00461, EC 5.4.3.2). Catalysed by lysine 2,3-aminomutase: kamA (CROST_000190).
* (3S)-3,6-Diaminohexanoate <=> (3S,5S)-3,5-Diaminohexanoate (R03275, EC 5.4.3.3). Catalysed by beta-lysine 5,6-aminomutase alpha subunit: kamD (CROST_000220); beta-lysine 5,6-aminomutase beta subunit: kamE (CROST_000230).
* (3S,5S)-3,5-Diaminohexanoate <=> (S)-5-Amino-3-oxohexanoic acid. (3S,5S)-3,5-Diaminohexanoate + H2O + NAD+ <=> (S)-5-Amino-3-oxohexanoic acid + Ammonia + NADH + H+ (R03349, EC 1.4.1.11). Catalysed by L-erythro-3,5-diaminohexanoate dehydrogenase: kdd (CROST_000180).
* (S)-5-Amino-3-oxohexanoic acid => Acetoacetate + L-3-Aminobutyryl-CoA. (S)-5-Amino-3-oxohexanoic acid + Acetyl-CoA <=> L-3-Aminobutyryl-CoA + Acetoacetate (R10564, EC 2.3.1.247). Catalysed by 3-keto-5-aminohexanoate cleavage enzyme: kce (CROST_000170).
* L-3-Aminobutyryl-CoA => Crotonoyl-CoA. L-3-Aminobutyryl-CoA <=> Crotonoyl-CoA + Ammonia (R03030, EC 4.3.1.14). Catalysed by 3-aminobutyryl-CoA ammonia-lyase: kal (CROST_000160).
* Acetoacetate + Butanoyl-CoA => Acetoacetyl-CoA. Butanoyl-CoA + Acetoacetate <=> Butanoic acid + Acetoacetyl-CoA (R01365, EC 2.8.3.9). Catalysed by acetate CoA/acetoacetate CoA-transferase alpha subunit: ctfA (CROST_023570); acetate CoA/acetoacetate CoA-transferase beta subunit: ctfB (CROST_023580).
* D-Lysine <=> 6-Amino-2-oxohexanoate. D-Lysine + 2-Oxo acid <=> 6-Amino-2-oxohexanoate + D-Amino acid (R02851, EC 2.6.1.21). Catalysed by D-alanine transaminase: dat_1 (CROST_013390).
* D-Lysine <=> (2R,5S)-2,5-Diaminohexanoate (R02852, EC 5.4.3.3). Catalysed by beta-lysine 5,6-aminomutase alpha subunit: kamD; beta-lysine 5,6-aminomutase beta subunit: kamE.
